# Butanoate metabolism - Vreelandella neptunia MSP3
KEGG pathway half00650
Organism: Vreelandella neptunia MSP3 (Prokaryotes > Bacteria > other Gammaproteobacteria > Vreelandella)
Derived from the reference map by orthology, which does not show that the pathway is active here.
Only part of this genome's gene assignments is listed here.
Class: Metabolism > Carbohydrate metabolism

GABA (gamma-Aminobutyrate) shunt (module M00027, complete in this genome)
Step 1: L-Glutamate => 4-Aminobutanoate. L-Glutamate <=> 4-Aminobutanoate + CO2 (R00261, EC 4.1.1.15). Catalysed by glutamate decarboxylase: QEN58_04270.
Step 2: 4-Aminobutanoate <=> Succinate semialdehyde. 4-Aminobutanoate + 2-Oxoglutarate <=> Succinate semialdehyde + L-Glutamate (R01648, EC 2.6.1.19). Catalysed by 4-aminobutyrate aminotransferase / (S)-3-amino-2-methylpropionate transaminase / 5-aminovalerate transaminase: gabT (QEN58_03295), gabT (QEN58_17380).
Step 3: Succinate semialdehyde => Succinate. Succinate semialdehyde + NAD+ + H2O <=> Succinate + NADH + H+ (R00713, EC 1.2.1.16). Catalysed by succinate-semialdehyde dehydrogenase / glutarate-semialdehyde dehydrogenase: QEN58_05850, QEN58_08400, QEN58_14120, QEN58_17385. Alternatively: Succinate semialdehyde + NADP+ + H2O <=> Succinate + NADPH + H+ (R00714, EC 1.2.1.16, 1.2.1.79). Catalysed by succinate-semialdehyde dehydrogenase / glutarate-semialdehyde dehydrogenase: QEN58_05850, QEN58_08400, QEN58_14120, QEN58_17385.

Further reactions
  Acetyl-CoA <=> Acetoacetyl-CoA. 2 Acetyl-CoA <=> CoA + Acetoacetyl-CoA (R00238, EC 2.3.1.9). Catalysed by acetyl-CoA C-acetyltransferase: QEN58_01605, QEN58_11955.
  Succinate <=> Fumarate. Quinone + Succinate <=> Hydroquinone + Fumarate (R02164, EC 1.3.5.1). Catalysed by succinate dehydrogenase flavoprotein subunit: sdhA (QEN58_05455); succinate dehydrogenase iron-sulfur subunit: QEN58_05460; succinate dehydrogenase cytochrome b subunit: sdhC (QEN58_05445); succinate dehydrogenase membrane anchor subunit: sdhD (QEN58_05450); succinate dehydrogenase flavoprotein subunit: frdA (QEN58_17275); succinate dehydrogenase iron-sulfur subunit: QEN58_17270; succinate dehydrogenase subunit C: QEN58_17265; succinate dehydrogenase subunit D: QEN58_17260.
  Pyruvate => (S)-2-Acetolactate. (S)-2-Acetolactate + CO2 <=> 2 Pyruvate (R00226, EC 2.2.1.6). Catalysed by acetolactate synthase I/II/III large subunit: QEN58_04370, QEN58_16050, QEN58_16815; acetolactate synthase I/III small subunit: ilvN (QEN58_16045).
  (R)-Acetoin <=> (R,R)-Butane-2,3-diol. (R,R)-Butane-2,3-diol + NAD+ <=> (R)-Acetoin + NADH + H+ (R02946, EC 1.1.1.4). Catalysed by alcohol / (R,R)-butanediol / aldehyde dehydrogenase: QEN58_04770.
  Crotonoyl-CoA <=> (S)-3-Hydroxybutanoyl-CoA. (S)-3-Hydroxybutanoyl-CoA <=> Crotonoyl-CoA + H2O (R03026, EC 4.2.1.150, 4.2.1.17). Catalysed by short-chain-enoyl-CoA hydratase: QEN58_15120; 3-hydroxyacyl-CoA dehydrogenase / enoyl-CoA hydratase / 3-hydroxybutyryl-CoA epimerase / enoyl-CoA isomerase: fadB (QEN58_11805).
  (S)-3-Hydroxybutanoyl-CoA <=> Acetoacetyl-CoA. (S)-3-Hydroxybutanoyl-CoA + NAD+ <=> Acetoacetyl-CoA + NADH + H+ (R01975, EC 1.1.1.35). Catalysed by 3-hydroxyacyl-CoA dehydrogenase / enoyl-CoA hydratase / 3-hydroxybutyryl-CoA epimerase / enoyl-CoA isomerase: fadB.
  (S)-3-Hydroxybutanoyl-CoA <=> (R)-3-Hydroxybutanoyl-CoA (R03276, EC 5.1.2.3). Catalysed by 3-hydroxyacyl-CoA dehydrogenase / enoyl-CoA hydratase / 3-hydroxybutyryl-CoA epimerase / enoyl-CoA isomerase: fadB.
  (R)-3-Hydroxybutanoyl-CoA <=> Acetoacetyl-CoA. (R)-3-Hydroxybutanoyl-CoA + NADP+ <=> Acetoacetyl-CoA + NADPH + H+ (R01977, EC 1.1.1.36). Catalysed by acetoacetyl-CoA reductase: phbB (QEN58_02100).
  4-Hydroxybutanoic acid <=> Succinate semialdehyde. 4-Hydroxybutanoic acid + NAD+ <=> Succinate semialdehyde + NADH + H+ (R01644, EC 1.1.1.61). Catalysed by 4-hydroxybutyrate dehydrogenase: QEN58_16635.
  Maleic acid <=> Fumarate (R01087, EC 5.2.1.1). Catalysed by maleate isomerase: QEN58_17955.
  Glutaconyl-1-CoA => Crotonoyl-CoA. Glutaconyl-1-CoA <=> Crotonoyl-CoA + CO2 (R03028, EC 1.3.8.6, 7.2.4.5). Catalysed by carboxybiotin decarboxylase: QEN58_03475.

Modules complete in this genome
  GABA (gamma-Aminobutyrate) shunt (M00027)
